One subsystem of Path2Models BMID000000141281, a genome-scale metabolic model of Lactococcus garvieae (strain ATCC 49156 / DSM 6783 / NCIMB 13208 / YT-3): 2 reactions and 3 genes.
The model assigns no subsystems; reactions are grouped by the KEGG pathway of their KEGG reaction, so a group may be only a fragment of its pathway. Arrows are two-way because the pipeline did not curate directions.

1. 2-phenylacetamide amidohydrolase, EC 3.5.1.4
   H(+) + H2O + 2-phenylacetamide <-> H(+) + NH4(+) + phenylacetate  (intracellular)
   Genes: LCGT_0911

2. R05551, EC 3.5.1.4, 3.5.1.49
   H2O + acrylamide <-> acrylate + NH4(+)  (intracellular)
   Genes: LCGT_0911 or MetaCyc_GH14_929_MONOMER or MetaCyc_GH14_1851_MONOMER

Genes: LCGT_0911, MetaCyc_GH14_929_MONOMER, MetaCyc_GH14_1851_MONOMER

Subsystem: Styrene degradation